One subsystem of Gut microbiome atlas model msp_1241, a genome-scale metabolic model of Alistipes sp. Zagget8 (metagenomic species pangenome msp_1241): 10 reactions.
The model file names no subsystems; reactions are grouped by the subsystem or pathway that their identifiers have in BiGG, VMH, KEGG or MetaCyc, so a group may be only a fragment of its pathway.

1. L-Glutamate:NADP+ oxidoreductase (deaminating), EC 1.4.1.3, 1.4.1.4
   NADPH + NH3 + 2-Oxoglutarate + H+ -> H2O + NADP + L-Glutamate  (cytosol)

2. L-Glutamate:ammonia ligase (ADP-forming), EC 6.3.1.2
   ATP + NH3 + L-Glutamate -> ADP + Phosphate + L-Glutamine + H+  (cytosol)

3. L-Glutamate:NADP+ oxidoreductase (transaminating), EC 1.4.1.13
   NADPH + 2-Oxoglutarate + L-Glutamine + H+ -> NADP + 2 L-Glutamate  (cytosol)

4. L-Glutamate 1-carboxy-lyase, EC 4.1.1.15, 4.1.1.19
   L-Glutamate + H+ -> CO2 + GABA  (cytosol)

5. 4-Aminobutanoate:2-oxoglutarate aminotransferase, EC 2.6.1.19
   2-Oxoglutarate + GABA <-> L-Glutamate + 4-Oxobutanoate  (cytosol)

6. L-Aspartate:2-oxoglutarate aminotransferase, EC 2.6.1.1
   2-Oxoglutarate + L-Aspartate <-> L-Glutamate + Oxaloacetate  (cytosol)

7. L-Glutamine amidohydrolase, EC 3.5.1.2, 3.5.1.38, 6.3.5.5
   H2O + L-Glutamine -> NH3 + L-Glutamate  (cytosol)

8. L-Glutamine:D-fructose-6-phosphate aminotransferase (hexose, EC 2.6.1.16
   L-Glutamine + D-fructose-6-phosphate -> L-Glutamate + D-Glucosamine phosphate  (cytosol)

9. L-Aspartic acid:oxygen oxidoreductase (deaminating), EC 1.4.3.2, 1.4.3.16
   H2O + O2 + L-Aspartate -> NH3 + H2O2 + Oxaloacetate  (cytosol)

10. L-Citrulline:L-aspartate ligase (AMP-forming), EC 6.3.4.5
   ATP + L-Aspartate + Citrulline <-> PPi + AMP + L-Argininosuccinate  (cytosol)

Subsystem: Alanine, aspartate and glutamate metabolism